A KEGG organism pathway
Organism: Parascardovia denticolens (Prokaryotes > Bacteria > Actinomycetota > Parascardovia)
Projected from a reference pathway through KEGG orthologs, so not all of it need apply to this organism.

[Reaction sequence 1]
(1) L-Glutamine => Carbamoyl phosphate. 2 ATP + L-Glutamine + HCO3- + H2O <=> 2 ADP + Orthophosphate + L-Glutamate + Carbamoyl phosphate (R00575, EC 6.3.5.5). Catalysed by carbamoyl-phosphate synthase large subunit: PSDT_0757; carbamoyl-phosphate synthase small subunit: PSDT_0756.
(2) Carbamoyl phosphate => N-Carbamoyl-L-aspartate. Carbamoyl phosphate + L-Aspartate <=> Orthophosphate + N-Carbamoyl-L-aspartate (R01397, EC 2.1.3.2). Catalysed by aspartate carbamoyltransferase catalytic subunit: PSDT_0836; aspartate carbamoyltransferase regulatory subunit: PSDT_0835.
(3) N-Carbamoyl-L-aspartate => (S)-Dihydroorotate. (S)-Dihydroorotate + H2O <=> N-Carbamoyl-L-aspartate (R01993, EC 3.5.2.3). Catalysed by dihydroorotase: PSDT_0834.
(4) (S)-Dihydroorotate => Orotate. (S)-Dihydroorotate + Quinone <=> Orotate + Hydroquinone (R01868, EC 1.3.5.2). Catalysed by dihydroorotate dehydrogenase: PSDT_0374. Alternatively: (S)-Dihydroorotate + NAD+ <=> Orotate + H+ + NADH (R01869, EC 1.3.1.14). Catalysed by dihydroorotate dehydrogenase electron transfer subunit: PSDT_0832; dihydroorotate dehydrogenase (NAD+) catalytic subunit: PSDT_0831.
(5) Orotate + 5-Phospho-alpha-D-ribose 1-diphosphate => Orotidine 5'-phosphate. Orotidine 5'-phosphate + Diphosphate <=> Orotate + 5-Phospho-alpha-D-ribose 1-diphosphate (R01870, EC 2.4.2.10). Catalysed by orotate phosphoribosyltransferase: PSDT_0830, PSDT_1037.
(6) Orotidine 5'-phosphate => UMP. Orotidine 5'-phosphate <=> UMP + CO2 (R00965, EC 4.1.1.23). Catalysed by orotidine-5'-phosphate decarboxylase: PSDT_0833, PSDT_1214.

[Reaction sequence 2 (genes listed for only part of it)]
(1) IMP => N6-(1,2-Dicarboxyethyl)-AMP. GTP + IMP + L-Aspartate <=> GDP + Orthophosphate + N6-(1,2-Dicarboxyethyl)-AMP (R01135, EC 6.3.4.4). Catalysed by adenylosuccinate synthase: PSDT_0081.
(2) N6-(1,2-Dicarboxyethyl)-AMP => AMP. N6-(1,2-Dicarboxyethyl)-AMP <=> Fumarate + AMP (R01083, EC 4.3.2.2). Catalysed by adenylosuccinate lyase: PSDT_0450.
(3) AMP => ADP. ATP + AMP <=> 2 ADP (R00127, EC 2.7.4.3). Catalysed by adenylate kinase: PSDT_1322.
(4) ADP => ATP. Reaction R00331. No gene is listed for this step.

[Reaction sequence 3 (genes listed for only part of it)]
(1) UMP <=> UDP. ATP + UMP <=> ADP + UDP (R00158, EC 2.7.4.22). Catalysed by uridylate kinase: PSDT_0779.
(2) UDP <=> UTP. Reaction R00156. No gene is listed for this step.
(3) UTP => CTP. ATP + UTP + Ammonia <=> ADP + Orthophosphate + CTP (R00571, EC 6.3.4.2). Catalysed by CTP synthase: PSDT_0868. Alternatively: ATP + UTP + L-Glutamine + H2O <=> ADP + Orthophosphate + CTP + L-Glutamate (R00573, EC 6.3.4.2). Catalysed by CTP synthase: PSDT_0868.
(4) CTP <=> CDP. Reaction R00570. No gene is listed for this step.

[Reaction sequence 4 (genes listed for only part of it)]
(1) Tetrahydrofolate => 5,10-Methylenetetrahydrofolate. Reaction R00945. No gene is listed for this step.
(2) 5,10-Methylenetetrahydrofolate <=> 5,10-Methenyltetrahydrofolate. 5,10-Methylenetetrahydrofolate + NADP+ <=> 5,10-Methenyltetrahydrofolate + NADPH (R01220, EC 1.5.1.5). Catalysed by methylenetetrahydrofolate dehydrogenase (NADP+) / methenyltetrahydrofolate cyclohydrolase: PSDT_0932.
(3) 5,10-Methenyltetrahydrofolate <=> 10-Formyltetrahydrofolate. 5,10-Methenyltetrahydrofolate + H2O <=> 10-Formyltetrahydrofolate + H+ (R01655, EC 3.5.4.9). Catalysed by methylenetetrahydrofolate dehydrogenase (NADP+) / methenyltetrahydrofolate cyclohydrolase: PSDT_0932.
(4) 10-Formyltetrahydrofolate => Tetrahydrofolate. Tetrahydrofolate + Formate + ATP <=> ADP + Orthophosphate + 10-Formyltetrahydrofolate (R00943, EC 6.3.4.3). Catalysed by formate--tetrahydrofolate ligase: PSDT_0129.

[Reaction sequence 5 (genes listed for only part of it)]
(1) Pantothenate => D-4'-Phosphopantothenate. ATP + Pantothenate <=> ADP + D-4'-Phosphopantothenate (R03018, EC 2.7.1.33). Catalysed by type III pantothenate kinase: PSDT_1051.
(2) D-4'-Phosphopantothenate => (R)-4'-Phosphopantothenoyl-L-cysteine. Reaction R04230 or R04231. No gene is listed for this step.
(3) (R)-4'-Phosphopantothenoyl-L-cysteine => Pantetheine 4'-phosphate. Reaction R03269. No gene is listed for this step.
(4) Pantetheine 4'-phosphate => Dephospho-CoA. ATP + Pantetheine 4'-phosphate <=> Diphosphate + Dephospho-CoA (R03035, EC 2.7.7.3). Catalysed by pantetheine-phosphate adenylyltransferase: PSDT_0271.
(5) Dephospho-CoA => CoA. ATP + Dephospho-CoA <=> ADP + CoA (R00130, EC 2.7.1.24). Catalysed by dephospho-CoA kinase: PSDT_0930.

[Further reactions]
- L-Glutamate => L-Glutamyl-tRNA(Glu). tRNA(Glu) + L-Glutamate + ATP <=> L-Glutamyl-tRNA(Glu) + Diphosphate + AMP (R05578, EC 6.1.1.17). Catalysed by glutamyl-tRNA synthetase: PSDT_0254.
- Riboflavin => FMN. ATP + Riboflavin <=> ADP + FMN (R00549, EC 2.7.1.26). Catalysed by riboflavin kinase / FMN adenylyltransferase: PSDT_1221.
- FMN => FAD. ATP + FMN <=> Diphosphate + FAD (R00161, EC 2.7.7.2). Catalysed by riboflavin kinase / FMN adenylyltransferase: PSDT_1221.
- 1,4-Dihydroxy-2-naphthoate + all-trans-Polyprenyl diphosphate => Demethylmenaquinol. all-trans-Polyprenyl diphosphate + 1,4-Dihydroxy-2-naphthoate <=> Demethylmenaquinol + Diphosphate + CO2 (R10757, EC 2.5.1.74). Catalysed by 1,4-dihydroxy-2-naphthoate polyprenyltransferase: PSDT_1144.
- Nicotinate D-ribonucleotide => Deamino-NAD+. ATP + Nicotinate D-ribonucleotide <=> Diphosphate + Deamino-NAD+ (R03005, EC 2.7.7.18). Catalysed by nicotinate-nucleotide adenylyltransferase: PSDT_0525.
- Deamino-NAD+ => NAD+. ATP + Deamino-NAD+ + L-Glutamine + H2O <=> AMP + Diphosphate + NAD+ + L-Glutamate (R00257, EC 6.3.5.1). Catalysed by NAD+ synthase (glutamine-hydrolysing): PSDT_0759.
- D-Fructose 6-phosphate => D-Mannose 6-phosphate. D-Mannose 6-phosphate <=> D-Fructose 6-phosphate (R00772, EC 5.3.1.8). Catalysed by mannose-6-phosphate isomerase: PSDT_1138.
- 7,8-Dihydroneopterin => 6-(Hydroxymethyl)-7,8-dihydropterin. 7,8-Dihydroneopterin <=> Glycolaldehyde + 6-(Hydroxymethyl)-7,8-dihydropterin (R03504, EC 4.1.2.25). Catalysed by dihydroneopterin aldolase / 2-amino-4-hydroxy-6-hydroxymethyldihydropteridine diphosphokinase: PSDT_1121.
- 6-(Hydroxymethyl)-7,8-dihydropterin => Dihydropteroate. 6-(Hydroxymethyl)-7,8-dihydropterin + 4-Aminobenzoate <=> Dihydropteroate + H2O (R03066, EC 2.5.1.15). Catalysed by dihydropteroate synthase: PSDT_1122.
- 6-Hydroxymethyl-7,8-dihydropterin diphosphate => Dihydropteroate. 6-Hydroxymethyl-7,8-dihydropterin diphosphate + 4-Aminobenzoate <=> Diphosphate + Dihydropteroate (R03067, EC 2.5.1.15). Catalysed by dihydropteroate synthase: PSDT_1122.
- Dihydropteroate => Dihydrofolate. ATP + Dihydropteroate + L-Glutamate <=> ADP + Orthophosphate + Dihydrofolate (R02237, EC 6.3.2.12, 6.3.2.17). Catalysed by dihydrofolate synthase / folylpolyglutamate synthase: PSDT_0643.
- Dihydrofolate <=> Tetrahydrofolate. Tetrahydrofolate + NAD+ <=> Dihydrofolate + NADH + H+ (R00936, EC 1.5.1.3). Catalysed by dihydrofolate reductase: PSDT_1133.
- Dihydrofolate <=> Tetrahydrofolate. Tetrahydrofolate + NADP+ <=> Dihydrofolate + NADPH + H+ (R00939, EC 1.5.1.3). Catalysed by dihydrofolate reductase: PSDT_1133.
- D-Glucose 1-phosphate => UDP-glucose. UTP + D-Glucose 1-phosphate <=> Diphosphate + UDP-glucose (R00289, EC 2.7.7.9). Catalysed by UTP--glucose-1-phosphate uridylyltransferase: PSDT_0796.
- 2-Dehydropantoate => (R)-Pantoate. (R)-Pantoate + NADP+ <=> 2-Dehydropantoate + NADPH + H+ (R02472, EC 1.1.1.169). Catalysed by 2-dehydropantoate 2-reductase: PSDT_1421.
- Thiamine => Thiamin diphosphate. ATP + Thiamine <=> AMP + Thiamin diphosphate (R00619, EC 2.7.6.2). Catalysed by thiamine pyrophosphokinase: PSDT_0659.
- L-Glutamate => gamma-L-Glutamyl-L-cysteine. ATP + L-Glutamate + L-Cysteine <=> ADP + Orthophosphate + gamma-L-Glutamyl-L-cysteine (R00894, EC 6.3.2.2). Catalysed by glutamate---cysteine ligase: PSDT_0418.
- Phylloquinone => Phylloquinol. Phylloquinone + NADH + H+ <=> Phylloquinol + NAD+ (R03816, EC 1.6.5.2). Catalysed by NAD(P)H dehydrogenase (quinone): PSDT_0022, PSDT_1389; NAD(P)H dehydrogenase (quinone): PSDT_0060.
- GTP => 7,8-Dihydroneopterin 3'-triphosphate. GTP + H2O <=> 7,8-Dihydroneopterin 3'-triphosphate + Formate (R00424, EC 3.5.4.16). Catalysed by GTP cyclohydrolase IA: PSDT_1123.
- Menaquinone => Menaquinol. Menaquinone + H+ + NADH <=> Menaquinol + NAD+ (R02964, EC 1.6.5.2). Catalysed by NAD(P)H dehydrogenase (quinone): PSDT_0022, PSDT_1389; NAD(P)H dehydrogenase (quinone): PSDT_0060.
- NAD+ => NADP+. ATP + NAD+ <=> ADP + NADP+ (R00104, EC 2.7.1.23). Catalysed by NAD+ kinase: PSDT_0522.
- Dihydrofolate <=> Folate. Dihydrofolate + NAD+ <=> Folate + NADH + H+ (R02235, EC 1.5.1.3). Catalysed by dihydrofolate reductase: PSDT_1133.
- Folate => Tetrahydrofolate. Tetrahydrofolate + 2 NAD+ <=> Folate + 2 NADH + 2 H+ (R00937, EC 1.5.1.3). Catalysed by dihydrofolate reductase: PSDT_1133.
- Tetrahydrofolate <=> THF-L-glutamate. ATP + Tetrahydrofolate + L-Glutamate <=> ADP + Orthophosphate + THF-L-glutamate (R00942, EC 6.3.2.17). Catalysed by dihydrofolate synthase / folylpolyglutamate synthase: PSDT_0643.
- Folate => Tetrahydrofolate. Tetrahydrofolate + 2 NADP+ <=> Folate + 2 NADPH + 2 H+ (R00940, EC 1.5.1.3). Catalysed by dihydrofolate reductase: PSDT_1133.
- Dihydrofolate <=> Folate. Dihydrofolate + NADP+ <=> Folate + NADPH + H+ (R02236, EC 1.5.1.3). Catalysed by dihydrofolate reductase: PSDT_1133.
- Enzyme N6-(dihydrolipoyl)lysine <=> Enzyme N6-(lipoyl)lysine. Enzyme N6-(dihydrolipoyl)lysine + NAD+ <=> Enzyme N6-(lipoyl)lysine + NADH + H+ (R07618, EC 1.8.1.4). Catalysed by dihydrolipoyl dehydrogenase: PSDT_0974.
- Pyridoxal <=> Pyridoxal phosphate. ATP + Pyridoxal <=> ADP + Pyridoxal phosphate (R00174, EC 2.7.1.35). Catalysed by pyridoxine kinase: PSDT_0596.
- L-Methionine => S-Adenosyl-L-methionine. Orthophosphate + Diphosphate + S-Adenosyl-L-methionine <=> ATP + L-Methionine + H2O (R00177, EC 2.5.1.6). Catalysed by S-adenosylmethionine synthetase: PSDT_1297.
- Nicotinamide => Nicotinate. Nicotinamide + H2O <=> Nicotinate + Ammonia (R01268, EC 3.5.1.19). Catalysed by nicotinamidase/pyrazinamidase: PSDT_0750.
- Nicotinate => Nicotinate D-ribonucleotide. Nicotinate D-ribonucleotide + Diphosphate + ADP + Orthophosphate <=> Nicotinate + 5-Phospho-alpha-D-ribose 1-diphosphate + ATP + H2O + H+ (R01724, EC 6.3.4.21). Catalysed by nicotinate phosphoribosyltransferase: PSDT_0273.
- Pyridoxine <=> Pyridoxine phosphate. ATP + Pyridoxine <=> ADP + Pyridoxine phosphate (R01909, EC 2.7.1.35). Catalysed by pyridoxine kinase: PSDT_0596.
- Octanoic acid => [Lipoyl-carrier protein E2]-N6-octanoyl-L-lysine. ATP + Octanoic acid + Lipoyl-carrier protein E2 <=> [Lipoyl-carrier protein E2]-N6-octanoyl-L-lysine + AMP + Diphosphate (R12429, EC 6.3.1.20). Catalysed by lipoate---protein ligase: PSDT_0353.
- 7,8-Dihydrobiopterin => Tetrahydrobiopterin. Tetrahydrobiopterin + NADP+ <=> 7,8-Dihydrobiopterin + NADPH + H+ (R11765, EC 1.5.1.3). Catalysed by dihydrofolate reductase: PSDT_1133.
- THF-polyglutamate <=> THF-polyglutamate. ATP + THF-polyglutamate(n) + L-Glutamate <=> ADP + Orthophosphate + THF-polyglutamate(n+1) (R04241, EC 6.3.2.17). Catalysed by dihydrofolate synthase / folylpolyglutamate synthase: PSDT_0643.

This pathway is Biosynthesis of cofactors - Parascardovia denticolens.
KEGG pathway pdo01240
Class: Pathway map

[Modules complete in this genome]
- De novo pyrimidine biosynthesis, glutamine (+ PRPP) => UMP (M00051)
